Lysine biosynthesis in Lactiplantibacillus plantarum
Subsystem of Lactobacillus plantarum strain AG30 (Tjmoutinho/Lactobacillus), a genome-scale metabolic model of Lactiplantibacillus plantarum. It holds 7 reactions and 4 genes.
The model file names no subsystems; reactions are grouped by the subsystem or pathway that their identifiers have in BiGG, VMH, KEGG or MetaCyc, so a group may be only a fragment of its pathway.

reaction | equation | compartment | EC | gene rule | PMID
N6-Acetyl-LL-2,6-diaminoheptanedioate amidohydrolase | H2O + N-acetyl-LL-2,6-diaminopimelate ⇌ Acetate + LL-2,6-Diaminopimelate | cytosol | 3.5.1.47 | 1590_._141_._peg_._2932 | -
LL-2,6-Diaminoheptanedioate 2-epimerase | LL-2,6-Diaminopimelate ⇌ meso-2,6-Diaminopimelate | cytosol | 5.1.1.7 | 1590_._141_._peg_._53 | -
meso-2,6-diaminoheptanedioate carboxy-lyase (L-lysine-forming) | H+ + meso-2,6-Diaminopimelate ⇌ CO2 + L-Lysine | cytosol | 4.1.1.20 | 1590_._141_._peg_._1030 | -
UDP-N-acetylmuramoyl-L-alanyl-D-glutamate:(L)-meso-2,6-diaminoheptanedioate gamma-ligase (ADP-forming) | ATP + meso-2,6-Diaminopimelate + UDP-N-acetylmuramoyl-L-alanyl-D-glutamate → ADP + Phosphate + H+ + UDP-N-acetylmuramoyl-L-alanyl-D-gamma-glutamyl-meso-2-6-diaminopimelate | cytosol | 6.3.2.13 | - | -
UDP-N-acetylmuramoyl-L-alanyl-D-glutamyl-meso-2,6-diaminoheptanedioate:D-alanyl-D-alanine ligase(ADP-forming) | ATP + Ala-Ala + UDP-N-acetylmuramoyl-L-alanyl-D-gamma-glutamyl-meso-2-6-diaminopimelate → ADP + Phosphate + H+ + UDP-N-acetylmuramoyl-L-alanyl-D-glutamyl-6-carboxy-L-lysyl-D-alanyl- D-alanine | cytosol | 6.3.2.10, 6.3.2.15 | - | -
rxn03012 | L-2-Amino-6-oxopimelate → H2O + H+ + tetrahydrodipicolinate | cytosol | 3.5.99.- | - | -
Acetyl-CoA:L-2,3,4,5-tetrahydrodipicolinate N2-acetyltransferase | H2O + Acetyl-CoA + tetrahydrodipicolinate ⇌ CoA + L-2-Acetamido-6-oxopimelate | cytosol | 2.3.1.89 | 1590_._141_._peg_._2931 | -

Genes: 1590_._141_._peg_._2931, 1590_._141_._peg_._53, 1590_._141_._peg_._2932, 1590_._141_._peg_._1030